One subsystem of Bacillota_E_sp_3 (MetabioinfomicsLab/Sanguineti_2025_code), a genome-scale metabolic model of an organism or community that the file does not name: 14 reactions and 1 gene.

1. glycosyl hydrolase family 35 protein, EC 3.2.1.23
   H2O + Lactose-6-phosphate -> Phosphate + LACT  (cytosol)
   Genes: mca_mca_bin_173119_contig_169127_139_2160

2. Lactose galactohydrolase, EC 3.2.1.108
   H2O + LACT -> D-Glucose + Galactose  (cytosol)
   Genes: mca_mca_bin_173119_contig_169127_139_2160

3. Lactose galactohydrolase, EC 3.2.1.108
   H2O + LACT -> Galactose + ALPHA-D-GLUCOSE  (cytosol)
   Genes: mca_mca_bin_173119_contig_169127_139_2160

4. beta-D-Galactosyl-1,4-beta-D-glucosylceramide galactohydrolase, EC 3.2.1.23
   H2O + LacCer -> beta D-Galactose + Glucocerebroside  (cytosol)
   Genes: mca_mca_bin_173119_contig_169127_139_2160

5. 3-Ketolactose galactohydrolase, EC 3.2.1.23
   H2O + 3-Ketolactose -> beta-D-Glucose + 3-Keto-beta-D-galactose  (cytosol)
   Genes: mca_mca_bin_173119_contig_169127_139_2160

6. Gal-beta1->3GalNAc-beta1->4Gal-beta1->4Glc-beta1->1'Cer galactohydrolase, EC 3.2.1.23
   H2O + GA1 -> Galactose + GA2  (cytosol)
   Genes: mca_mca_bin_173119_contig_169127_139_2160

7. glycosyl hydrolase family 35 protein, EC 3.2.1.23
   H2O + GM1 <-> Galactose + GM2  (cytosol)
   Genes: mca_mca_bin_173119_contig_169127_139_2160

8. beta-D-Galactosyl-1,4-beta-D-glucosylceramide galactohydrolase, EC 3.2.1.23
   H2O + LacCer -> Galactose + Glucocerebroside  (cytosol)
   Genes: mca_mca_bin_173119_contig_169127_139_2160

9. D-Galactosyl-N-acetyl-D-galactosaminyl-(N-acetylneuraminyl)-D- galactosyl-D-glucosylceramide galactohydrolase, EC 3.2.1.23
   H2O + GM1 -> Galactose + GM2  (cytosol)
   Genes: mca_mca_bin_173119_contig_169127_139_2160

10. R06099, EC 3.2.1.23
   H2O + LacCer -> Glucocerebroside + alpha-D-Galactose  (cytosol)
   Genes: mca_mca_bin_173119_contig_169127_139_2160

11. D-Galactosyl-N-acetyl-D-galactosaminyl-(N-acetylneuraminyl)-D- galactosyl-D-glucosylceramide galactohydrolase, EC 3.2.1.23
   H2O + GM1 -> beta D-Galactose + GM2  (cytosol)
   Genes: mca_mca_bin_173119_contig_169127_139_2160

12. D-Galactosyl-N-acetyl-D-galactosaminyl-(N-acetylneuraminyl)-D- galactosyl-D-glucosylceramide galactohydrolase, EC 3.2.1.23
   H2O + GM1 -> GM2 + alpha-D-Galactose  (cytosol)
   Genes: mca_mca_bin_173119_contig_169127_139_2160

13. Gal-beta1->3GalNAc-beta1->4Gal-beta1->4Glc-beta1->1'Cer galactohydrolase, EC 3.2.1.23
   H2O + GA1 -> beta D-Galactose + GA2  (cytosol)
   Genes: mca_mca_bin_173119_contig_169127_139_2160

14. Gal-beta1->3GalNAc-beta1->4Gal-beta1->4Glc-beta1->1'Cer galactohydrolase, EC 3.2.1.23
   H2O + GA1 -> GA2 + alpha-D-Galactose  (cytosol)
   Genes: mca_mca_bin_173119_contig_169127_139_2160

Subsystem: map00600